173.210 (emmamglass/PATHGENN): Glycine, serine and threonine metabolism
Organism: Leptospira interrogans
19 reactions and 25 genes.
The model file names no subsystems; reactions are grouped by the subsystem or pathway that their identifiers have in BiGG, VMH, KEGG or MetaCyc, so a group may be only a fragment of its pathway.
Gene identifiers with a prefix, such as djj:COP05_06865, appear to be sequence matches in KEGG and can belong to other species.

- Creatine + H2O -> Urea + Sarcosine in the cytosol. Creatine amidinohydrolase (EC 3.5.3.3), encoded by djj:COP05_06865.
- L-Homoserine + ATP -> O-Phospho-L-homoserine + ADP + H+ in the cytosol. ATP:L-homoserine O-phosphotransferase (EC 2.7.1.39), encoded by lil:LA_2134.
- H2O + O-Phospho-L-homoserine -> L-Threonine + Phosphate in the cytosol. O-Phospho-L-homoserine phospho-lyase (adding water) (EC 4.2.3.1, 4.2.99.2), encoded by lil:LA_3747 or camp:CFT03427_1061.
- NAD + L-Homoserine <-> NADH + H+ + L-Aspartate4-semialdehyde in the cytosol. Homoserine Dehydrogenase (EC 1.1.1.3), encoded by lic:LIC_10571.
- 4-Phospho-L-aspartate + NADPH + H+ <-> L-Aspartate4-semialdehyde + NADP + Phosphate in the cytosol. Aspartate-Semialdehyde Dehydrogenase (EC 1.2.1.11), encoded by kci:CKCE_0405 or lil:LB_355.
- NADP + L-Homoserine <-> NADPH + H+ + L-Aspartate4-semialdehyde in the cytosol. Homoserine Dehydrogenase (EC 1.1.1.3), encoded by lic:LIC_10571.
- Aminoacetone + H2O + O2 -> NH3 + H2O2 + 2-Oxopropanal in the cytosol. Aminoacetone:Oxygen Oxidoreductase(Deaminating) (EC 1.4.3.21, 1.4.3.4), encoded by cthe:Chro_2389 or grs:C7S20_17155.
- phosphoserine + H2O -> Phosphate + L-Serine in the cytosol. L-O-Phosphoserine phosphohydrolase (EC 3.1.3.3), encoded by lis:LIL_11899.
- L-Serine + CDP-diacylglycerol <-> ps_BS + CMP + H+ in the cytosol. Cdp-Diacylglycerol:L-Serine 3-Phosphatidyltransferase (EC 2.7.8.8), encoded by lil:LA_1451.
- L-Serine + Indoleglycerol phosphate <-> H2O + L-Tryptophan + Glyceraldehyde3-phosphate in the cytosol. Tryptophan Synthase (EC 4.2.1.20), encoded by lil:LA_3289 or lil:LA_3288.
- L-Serine + Tetrahydrofolate <-> H2O + Glycine + 5-10-Methylenetetrahydrofolate in the cytosol. 5,10-Methylenetetrahydrofolate:glycine hydroxymethyltransferase (EC 2.1.2.1), encoded by lil:LA_1409.
- Glycine + H+ + Lipoylprotein <-> CO2 + S-Aminomethyldihydrolipoylprotein in the cytosol. Glycine-Cleavage Complex (Lipoylprotein), Mitochondrial (EC 1.4.4.2), encoded by lis:LIL_10310.
- S-Aminomethyldihydrolipoylprotein + Tetrahydrofolate <-> NH3 + 5-10-Methylenetetrahydrofolate + Dihydrolipolprotein in the cytosol. S-Aminomethyldihydrolipoylprotein:(6S)-Tetrahydrofolate Aminomethyltransferase (Ammonia-Forming) (EC 2.1.2.10), encoded by lil:LA_0362.
- Dihydrolipolprotein + NAD <-> Lipoylprotein + NADH + H+ in the cytosol. dihydrolipoylprotein:NAD+ oxidoreductase (EC 1.8.1.4), encoded by lil:LA_1223 or lil:LA_2886 or lil:LA_2115.
- Ectoine + H2O <-> (2S)-2-acetamido-4-aminobutanoate in the cytosol. R09800 (EC 3.5.4.44), encoded by htq:FRZ44_08400.
- NAD + 3-Phosphoglycerate <-> 3-Phosphonooxypyruvate + NADH + H+ in the cytosol. Phosphoglycerate Dehydrogenase (EC 1.1.1.95), encoded by fat:DVK85_06060 or lic:LIC_11992.
- 2-Oxoglutarate + phosphoserine <-> L-Glutamate + 3-Phosphonooxypyruvate in the cytosol. 3Php Transaminase (EC 2.6.1.52), encoded by lil:LA_0366.
- O2 + 2 H+ + Choline + 2 Reducedferredoxin <-> Betaine aldehyde + 2 H2O + 2 Oxidizedferredoxin in the cytosol. choline,reduced-ferredoxin:oxygen oxidoreductase (EC 1.14.15.7), encoded by lie:LIF_A0904.
- ATP + L-Aspartate <-> ADP + 4-Phospho-L-aspartate in the cytosol. Aspartate Kinase (EC 2.7.2.4), encoded by lil:LA_0693.

Genes: djj:COP05_06865, lil:LA_2134, kci:CKCE_0405, lil:LB_355, lic:LIC_10571, lil:LA_1223, lil:LA_2886, lil:LA_2115, lil:LA_0362, cthe:Chro_2389, grs:C7S20_17155, lil:LA_1451, lis:LIL_11899, lil:LA_3747, camp:CFT03427_1061, htq:FRZ44_08400, fat:DVK85_06060, lic:LIC_11992, lil:LA_0366, lis:LIL_10310, lil:LA_3289, lil:LA_3288, lie:LIF_A0904, lil:LA_1409, lil:LA_0693